AGORA2 Streptococcus pneumoniae SP14 BS292: Glutamate metabolism
Organism: Streptococcus pneumoniae SP14 BS292
6 reactions and 5 genes.

reaction | equation | compartment | EC | gene rule | PMID
glutamate racemase | D-Glutamate <-> L-glutamate | cytosol | 5.1.1.3 | 497962.4.1207.peg | -
L-Alanine Transaminase | 2-Oxoglutarate + L-alanine <-> L-glutamate + Pyruvate | cytosol | 2.6.1.2 | 497962.4.1742.peg | -
Glutamine Synthetase | ATP + L-glutamate + Ammonium -> ADP + L-glutamine + proton + hydrogenphosphate | cytosol | 6.3.1.2 | 497962.4.1655_18.peg | -
L-Glutamate:NADP+ oxidoreductase (transaminating) | 2 L-glutamate + Nicotinamide adenine dinucleotide phosphate <-> 2-Oxoglutarate + L-glutamine + proton + Nicotinamide adenine dinucleotide phosphate - reduced | cytosol | 1.4.1.13 | CGSSP14BS292_RS20830 and unknown gene | -
glutamate dehydrogenase (NADP) | L-glutamate + Water + Nicotinamide adenine dinucleotide phosphate <-> 2-Oxoglutarate + proton + Nicotinamide adenine dinucleotide phosphate - reduced + Ammonium | cytosol | 1.4.1.4 | 497962.4.833_8.peg | -
1-pyrroline-5-carboxylate dehydrogenase | 1-Pyrroline-5-carboxylate + 2 Water + Nicotinamide adenine dinucleotide -> L-glutamate + proton + Nicotinamide adenine dinucleotide - reduced | cytosol | 1.5.1.12 | - | -

Genes: 497962.4.1742.peg, 497962.4.1655_18.peg, 497962.4.833_8.peg, CGSSP14BS292_RS20830, 497962.4.1207.peg